NT5022 (franciscozorrilla/melanie_screen_GEMs): Transport, Outer Membrane
Organism: an organism or community that the file does not name
24 reactions and 2 genes.
The model file names no subsystems; reactions are grouped by the subsystem or pathway that their identifiers have in BiGG, VMH, KEGG or MetaCyc, so a group may be only a fragment of its pathway.

1. 1,4-alpha-D-glucan transport via diffusion (extracellular to periplasm) irreversible (14GLUCANtexi), EC 2.4.1.161
   1,4-alpha-D-glucan [extracellular space] → 1,4-alpha-D-glucan [periplasm]

2. Ketogluconate transport via diffusion  extracellular to periplasm (2DHGLCNtex)
   2-Dehydro-D-gluconate [extracellular space] ⇌ 2-Dehydro-D-gluconate [periplasm]

3. 2-oxobutanoate transport via diffusion (extracellular to periplasm) (2OBUTtex)
   2-Oxobutanoate [extracellular space] ⇌ 2-Oxobutanoate [periplasm]

4. 4-Hydroxybenzoate transport (extracellular) (4HBZtex)
   4-Hydroxybenzoate [extracellular space] ⇌ 4-Hydroxybenzoate [periplasm]

5. N-acetylneuraminate transport via diffusion (extracellular to periplasm) (ACNAMtex)
   N-Acetylneuraminate [extracellular space] ⇌ N-Acetylneuraminate [periplasm]

6. Aerobactin secretion (to extracellular) (ARBTNtex)
   Aerobactin minus Fe3 [periplasm] + H+ [periplasm] → H+ [cytosol] + Aerobactin minus Fe3 [extracellular space]

7. Aerobactin transport via ton system (extracellular) (ARBTNtonex)
   Aerobactin [extracellular space] + H+ [periplasm] → H+ [cytosol] + Aerobactin [periplasm]

8. Benzoate transport via diffusion (extracellular to periplasm) (BZtex)
   Benzoate [extracellular space] ⇌ Benzoate [periplasm]

9. Cromate transport via diffusion (extracellular to periplasm) (CRO4tex)
   Chromate [extracellular space] ⇌ Chromate [periplasm]

10. Fatty acid (dodecanoate) transport via facilitated irreversible diffusion (extracellular to periplasm) (DDCAtexi)
   Dodecanoate (n-C12:0) [extracellular space] → Dodecanoate (n-C12:0) [periplasm]

11. Ferric 2,3-dihydroxybenzoylserine transport via ton system (extracellular) (FE3DHBZStonex)
   Ferric 2,3-dihydroxybenzoylserine [extracellular space] + H+ [periplasm] → H+ [cytosol] + Ferric 2,3-dihydroxybenzoylserine [periplasm]

12. Fe-enterobactin transport via ton system (extracellular) (FEENTERtonex)
   Fe-enterobactin [extracellular space] + H+ [periplasm] → H+ [cytosol] + Fe-enterobactin [periplasm]

13. Bicarbonate transport via diffusion (extracellular to periplasm) (HCO3tex)
   Bicarbonate [extracellular space] ⇌ Bicarbonate [periplasm]

14. 4-hydroxyphenylacetate transport via diffusion (extracellular to periplasm) (HPAtex)
   4-Hydroxyphenylacetate [extracellular space] ⇌ 4-Hydroxyphenylacetate [periplasm]
   Genes: NZ_CP028341_1_1442

15. Maltohexaose transport via diffusion (extracellular to periplasm) irreversible (MALTHXtexi)
   Maltohexaose [extracellular space] → Maltohexaose [periplasm]

16. MaltopentaoseMaltotriose transport via diffusion (extracellular to periplasm) irreversible (MALTPTtexi)
   Maltopentaose [extracellular space] → Maltopentaose [periplasm]

17. MaltoseMaltotriose transport via diffusion (extracellular to periplasm) irreversible (MALTtexi)
   Maltose [extracellular space] → Maltose [periplasm]

18. Maltotriose transport via diffusion (extracellular to periplasm) irreversible (MALTTRtexi)
   Maltotriose [extracellular space] → Maltotriose [periplasm]

19. MaltotetraoseMaltotriose transport via diffusion (extracellular to periplasm) irreversible (MALTTTRtexi)
   Maltotetraose [extracellular space] → Maltotetraose [periplasm]

20. Octadecenoate (n-C18:1) transport via facilitated irreversible diffusion (extracellular to periplasm) (OCDCEAtexi)
   Octadecenoate (n-C18:1) [extracellular space] → Octadecenoate (n-C18:1) [periplasm]

21. Protoheme transport irreversible out via diffusion (periplasm to extracellular) (PHEMEtiex)
   Protoheme [periplasm] → Protoheme [extracellular space]

22. Salmochelin S4 Fe III transport via ton system extracellular (SALCHS4FEtonex)
   H+ [periplasm] + Salmochelin-S4-Fe-III [extracellular space] → H+ [cytosol] + Salmochelin-S4-Fe-III [periplasm]
   Genes: NZ_CP028341_1_1680

23. Tetradecanoate transport via facilitated irreversible diffusion (extracellular to periplasm) (TTDCAtexi)
   Tetradecanoate (n-C14:0) [extracellular space] → Tetradecanoate (n-C14:0) [periplasm]

24. Uridine transport via diffusion (extracellular to periplasm) (URItex)
   Uridine [extracellular space] ⇌ Uridine [periplasm]

Genes: NZ_CP028341_1_1442, NZ_CP028341_1_1680